One subsystem of AGORA2 Streptococcus pneumoniae GA49542, a genome-scale metabolic model of Streptococcus pneumoniae GA49542, version 2.01: 9 reactions and 1 gene.

reaction | equation | compartment | EC | gene rule | PMID
1-deoxy-D-xylulose 5-phosphate synthase | Glyceraldehyde 3-phosphate + proton + Pyruvate → Carbon dioxide + 1-deoxy-D-xylulose 5-phosphate | cytosol | 4.1.3.37 | - | -
1-deoxy-D-xylulose reductoisomerase | 1-deoxy-D-xylulose 5-phosphate + proton + Nicotinamide adenine dinucleotide phosphate - reduced → 2-C-methyl-D-erythritol 4-phosphate + Nicotinamide adenine dinucleotide phosphate | cytosol | 1.1.1.267 | - | -
2-C-methyl-D-erythritol 4-phosphate cytidylyltransferase | 2-C-methyl-D-erythritol 4-phosphate + CTP + proton → 4-(cytidine 5-diphospho)-2-C-methyl-D-erythritol + Diphosphate | cytosol | 2.7.7.60 | CN72_RS09140 | -
4-(cytidine 5-diphospho)-2-C-methyl-D-erythritol kinase | 4-(cytidine 5-diphospho)-2-C-methyl-D-erythritol + ATP → 2-phospho-4-(cytidine 5-diphospho)-2-C-methyl-D-erythritol + ADP + proton | cytosol | 2.7.1.148 | - | -
2-C-methyl-D-erythritol 2,4-cyclodiphosphate synthase | 2-phospho-4-(cytidine 5-diphospho)-2-C-methyl-D-erythritol → 2-C-methyl-D-erythritol 2,4-cyclodiphosphate + CMP | cytosol | 4.6.1.12 | - | -
2C-methyl-D-erythritol 2,4 cyclodiphosphate dehydratase | 2-C-methyl-D-erythritol 2,4-cyclodiphosphate + Nicotinamide adenine dinucleotide - reduced → 1-hydroxy-2-methyl-2-(E)-butenyl 4-diphosphate + Water + Nicotinamide adenine dinucleotide | cytosol | 1.17.7.1 | - | -
1-hydroxy-2-methyl-2-(E)-butenyl 4-diphosphate reductase (dmpp) | 1-hydroxy-2-methyl-2-(E)-butenyl 4-diphosphate + proton + Nicotinamide adenine dinucleotide - reduced → Dimethylallyl diphosphate + Water + Nicotinamide adenine dinucleotide | cytosol | 1.17.1.2 | - | -
prenyl transferase | Farnesyl diphosphate + 4 Isopentenyl diphosphate → all-trans-Heptaprenyl diphosphate + 4 Diphosphate | cytosol | 2.5.1.30 | - | -
all-trans-Heptaprenyltransferase | all-trans-Heptaprenyl diphosphate + Isopentenyl diphosphate → all-trans-Octaprenyl diphosphate + Diphosphate | cytosol | 2.5.1.90 | - | -

Subsystem: Terpenoid backbone biosynthesis